AGORA2 Salmonella enterica subsp enterica serovar Newport str CVM 33953: Glycerophospholipid metabolism (part 1 of 2)
Organism: Salmonella enterica subsp enterica serovar Newport str CVM 33953
203 reactions and 68 genes.

- 1-Alkenyl-2-acylglycerol + CDPcholine ⇌ Choline plasmalogen + CMP + H+ in the cytosol. CDPcholine:1-alkenyl-2-acylglycerol cholinephosphotransferase, encoded by WP_000039993.1.
- 1-alkyl-sn-glycerol 3-phosphate(1-) + Acetyl-CoA + H+ ⇌ 2-Acetyl-1-alkyl-sn-glycero-3-phosphate + CoA in the cytosol. Acetyl-CoA:1-alkyl-sn-glycero-3-phosphate 2-O-acetyltransferase, encoded by WP_001263889.1 or SEEN953_RS37485.
- 14-methyl-hexa-decanoyl-ACP + CoA ⇌ acyl carrier protein + fa12coa,Anteiso-C17:0 CoA Anteisoheptadecanoyl-CoA in the cytosol. 14-methyl-hexa-decanoyl-ACP[acyl-carrier-protein] transferase (EC 2.3.1.180), encoded by WP_000191347.1 or SEEN953_RS36945.
- 2-methylbutanoyl-CoA(4-) + acyl carrier protein ⇌ 2-methylbutanoyl-ACP,2-methylbutyryl-ACP + CoA in the cytosol. 2-methylbutanoyl-CoA[acyl-carrier-protein] transferase (EC 2.3.1.180), encoded by WP_000191347.1 or SEEN953_RS36945.
- 12-methyl-tetra-decanoyl-ACP + CoA ⇌ acyl carrier protein + fa4coa,Anteiso-C15:0 CoA Anteisopentadecanoyl-CoA in the cytosol. 12-methyl-tetra-decanoyl-ACP[acyl-carrier-protein] transferase (EC 2.3.1.180), encoded by WP_000191347.1 or SEEN953_RS36945.
- acyl carrier protein + isobutyryl-CoA(4-) ⇌ 2-methylpropionyl-ACP,isobutyryl-ACP + CoA in the cytosol. 2-methylpropionyl-CoA[acyl-carrier-protein] transferase (EC 2.3.1.180), encoded by SEEN953_RS36945 or WP_000191347.1.
- 14-methyl-pentadecanoyl-ACP + CoA ⇌ acyl carrier protein + fa6coa,Iso-C16:0 CoA Isohexadecanoyl-CoA in the cytosol. 14-methyl-pentadecanoyl-ACP[acyl-carrier-protein] transferase (EC 2.3.1.180), encoded by WP_000191347.1 or SEEN953_RS36945.
- 15-methyl-hexa-decanoyl-ACP + CoA ⇌ acyl carrier protein + fa11coa, Iso-C17:0 CoA Isoheptadecanoyl-CoA in the cytosol. 15-methyl-hexa-decanoyl-ACP[acyl-carrier-protein] transferase (EC 2.3.1.180), encoded by SEEN953_RS36945 or WP_000191347.1.
- 13-methyl-tetra-decanoyl-ACP + CoA ⇌ acyl carrier protein + fa3coa,Iso-C15:0 CoA Isopentadecanoyl-CoA in the cytosol. 13-methyl-tetra-decanoyl-ACP[acyl-carrier-protein] transferase (EC 2.3.1.180), encoded by SEEN953_RS36945 or WP_000191347.1.
- 12-methyl-tridecanoyl-ACP + CoA ⇌ acyl carrier protein + fa1coa,Iso-C14:0 CoA Isotetradecanoyl-CoA in the cytosol. 12-methyl-tridecanoyl-ACP[acyl-carrier-protein] transferase (EC 2.3.1.180), encoded by SEEN953_RS36945 or WP_000191347.1.
- acyl carrier protein + Isovaleryl-CoA ⇌ 3-methylbutanoyl-ACP,isovaleryl-ACP + CoA in the cytosol. 3-methylbutanoyl-CoA[acyl-carrier-protein] transferase (EC 2.3.1.180), encoded by SEEN953_RS36945 or WP_000191347.1.
- CoA + Palmitoyl-ACP (n-C16:0ACP) ⇌ acyl carrier protein + Palmitoyl-CoA (n-C16:0CoA) in the cytosol. hexadecanoyl-ACP[acyl-carrier-protein] transferase (EC 2.3.1.180), encoded by WP_000191347.1 or SEEN953_RS36945.
- CoA + Octadecanoyl-ACP (n-C18:0ACP) ⇌ acyl carrier protein + Stearoyl-CoA (n-C18:0CoA) in the cytosol. stearyl-ACP[acyl-carrier-protein] transferase (EC 2.3.1.180), encoded by SEEN953_RS36945 or WP_000191347.1.
- CoA + Myristoyl-ACP (n-C14:0ACP) ⇌ acyl carrier protein + Tetradecanoyl-CoA (n-C14:0CoA) in the cytosol. tetradecanoyl-ACP[acyl-carrier-protein] transferase (EC 2.3.1.180), encoded by SEEN953_RS36945 or WP_000191347.1.
- 1-tetradecanoyl-sn-glycerol 3-phosphate + Tetradecanoyl-CoA (n-C14:0CoA) → CoA + 1,2-ditetradecanoyl-sn-glycerol 3-phosphate in the cytosol. myristoyl-1-acylglycerol-3-phosphate O-acyltransferase (EC 2.3.1.51), encoded by SEEN953_RS26730.
- CTP + H+ + 1,2-ditetradecanoyl-sn-glycerol 3-phosphate → CDP-1,2-ditetradecanoylglycerol + Diphosphate in the cytosol. CDP-diacylglycerol synthetase (n-C14:0) (EC 2.7.7.41), encoded by SEEN953_RS44870 or WP_000922422.1.
- CDP-1,2-ditetradecanoylglycerol + H2O → CMP + 2 H+ + 1,2-ditetradecanoyl-sn-glycerol 3-phosphate in the cytosol. CDP-Diacylglycerol pyrophostatase (n-C14:0) (EC 3.6.1.26), encoded by WP_000750756.1 or SEEN953_RS30530.
- CDP-1,2-ditetradecanoylglycerol + Glycerol 3-phosphate → CMP + H+ + Phosphatidylglycerophosphate (ditetradecanoyl, n-C14:0) in the cytosol. Phosphatidylglycerol synthase (n-C14:0) (EC 2.7.8.5), encoded by SEEN953_RS35265 or WP_001160192.1.
- H2O + Phosphatidylglycerophosphate (ditetradecanoyl, n-C14:0) → Phosphatidylglycerol (ditetradecanoyl, n-C14:0) + phosphate in the cytosol. phosphatidylglycerol phosphate phosphatase (n-C14:0) (EC 3.1.3.27), encoded by (SEEN953_RS31520 or WP_000154063.1) or (SEEN953_RS41815 or WP_000948651.1).
- 2 Phosphatidylglycerol (ditetradecanoyl, n-C14:0) ⇌ cardiolipin (tetratetradecanoyl, n-C14:0) + Glycerol in the cytosol. myristoyl-cardiolipin synthase (EC 2.7.8.-), encoded by SEEN953_RS41955 or SEEN953_RS24650.
- 2 Phosphatidylglycerol (dihexadecanoyl, n-C16:0) ⇌ cardiolipin (tetrahexadecanoyl, n-C16:0) + Glycerol in the cytosol. palmitoyl-cardiolipin synthase (EC 2.7.8.-), encoded by SEEN953_RS41955 or SEEN953_RS24650.
- 2 Phosphatidylglycerol (dioctadecanoyl, n-C18:0) ⇌ cardiolipin (tetraoctadecanoyl, n-C18:0) + Glycerol in the cytosol. stearoyl-cardiolipin synthase (EC 2.7.8.-), encoded by SEEN953_RS41955 or SEEN953_RS24650.
- 2 Phosphatidylglycerol (12-methyl-tetradecanoyl, anteiso-C15) ⇌ cardiolipin (12-methyl-tetradecanoyl, anteiso-C15) + Glycerol in the cytosol. anteisopentadecanoyl-cardiolipin synthase (EC 2.7.8.-), encoded by SEEN953_RS41955 or SEEN953_RS24650.
- 2 Phosphatidylglycerol (14-methyl-hexadecanoyl, anteiso-C17) ⇌ cardiolipin (14-methyl-hexadecanoyl, anteiso-C17) + Glycerol in the cytosol. anteisoheptadecanoyl-cardiolipin synthase (EC 2.7.8.-), encoded by SEEN953_RS41955 or SEEN953_RS24650.
- 2 Phosphatidylglycerol (12-methyltridecanoyl, iso-C14) ⇌ cardiolipin (12-methyl-tridecanoyl, iso-C14) + Glycerol in the cytosol. isotetradecanoyl-cardiolipin synthase (EC 2.7.8.-), encoded by SEEN953_RS24650 or SEEN953_RS41955.
- 2 Phosphatidylglycerol (13-methyltetradecanoyl, iso-C15) ⇌ cardiolipin (13-methyl-tetradecanoyl, iso-C15) + Glycerol in the cytosol. isopentadecanoyl-cardiolipin synthase (EC 2.7.8.-), encoded by SEEN953_RS41955 or SEEN953_RS24650.
- 2 Phosphatidylglycerol (14-methylpentadecanoyl, iso-C16) ⇌ cardiolipin (14-methyl-pentadecanoyl, iso-C16) + Glycerol in the cytosol. isohexadecanoyl-cardiolipin synthase (EC 2.7.8.-), encoded by SEEN953_RS41955 or SEEN953_RS24650.
- 2 Phosphatidylglycerol (15-methyl-hexadecanoyl, iso-C17) ⇌ cardiolipin (15-methyl-hexadecanoyl, iso-C17) + Glycerol in the cytosol. isoheptadecanoyl-cardiolipin synthase (EC 2.7.8.-), encoded by SEEN953_RS41955 or SEEN953_RS24650.
- Glycerol + NAD+ → glycerone + H+ + NADH in the cytosol. Glycerol dehydrogenase (EC 1.1.1.6), encoded by (SEEN953_RS32365 or SEEN953_RS28475 or WP_000258840.1 or SEEN953_RS30750 or WP_000374031.1) or (SEEN953_RS30750 or WP_000374031.1 or WP_000258840.1 or SEEN953_RS28475 or SEEN953_RS32365).
- ATP + Glycerol → ADP + Glycerol 3-phosphate + H+ in the cytosol. Glycerol Kinase (EC 2.7.1.30), encoded by SEEN953_RS30635 or WP_000136809.1.
- Dodecanoyl-ACP (n-C12:0ACP) + Glycerol 3-phosphate → 1-acyl-sn-glycerol 3-phosphate(2-) + acyl carrier protein in the cytosol. glycerol-3-phosphate acyltransferase (C12:0) (EC 2.3.1.15), encoded by (SEEN953_RS43525 or WP_001272784.1) or (SEEN953_RS26900 and SEEN953_RS36935).
- 1-acyl-sn-glycerol 3-phosphate(2-) + Dodecanoyl-ACP (n-C12:0ACP) → acyl carrier protein + 1,2-didodecanoyl-sn-glycerol 3-phosphate in the cytosol. 1-tetradecanoyl-sn-glycerol 3-phosphate O-acyltransferase (n-C12:0) (EC 2.3.1.51), encoded by SEEN953_RS26730.
- CTP + H+ + 1,2-didodecanoyl-sn-glycerol 3-phosphate → CDP-1,2-didodecanoylglycerol + Diphosphate in the cytosol. CDP-diacylglycerol synthetase (n-C12:0) (EC 2.7.7.41), encoded by SEEN953_RS44870 or WP_000922422.1.
- CDP-1,2-didodecanoylglycerol + H2O → CMP + 2 H+ + 1,2-didodecanoyl-sn-glycerol 3-phosphate in the cytosol. CDP-Diacylglycerol pyrophostatase (n-C12:0) (EC 3.6.1.26), encoded by SEEN953_RS30530 or WP_000750756.1.
- CDP-1,2-didodecanoylglycerol + Glycerol 3-phosphate → CMP + H+ + Phosphatidylglycerophosphate (didodecanoyl, n-C12:0) in the cytosol. Phosphatidylglycerol synthase (n-C12:0) (EC 2.7.8.5), encoded by SEEN953_RS35265 or WP_001160192.1.
- H2O + Phosphatidylglycerophosphate (didodecanoyl, n-C12:0) → Phosphatidylglycerol (didodecanoyl, n-C12:0) + phosphate in the cytosol. phosphatidylglycerol phosphate phosphatase (n-C14:0) (EC 3.1.3.27), encoded by (SEEN953_RS31520 or WP_000154063.1) or (WP_000948651.1 or SEEN953_RS41815).
- CDP-1,2-didodecanoylglycerol + L-serine → CMP + H+ + phosphatidylserine (didodecanoyl, n-C12:0) in the cytosol. Phosphatidylserine syntase (n-C12:0) (EC 2.7.8.8), encoded by SEEN953_RS46255.
- H+ + phosphatidylserine (didodecanoyl, n-C12:0) → CO2 + phosphatidylethanolamine (didodecanoyl, n-C12:0) in the cytosol. Phosphatidylserine decarboxylase (n-C12:0) (EC 4.1.1.65), encoded by SEEN953_RS43000.
- 1-acyl-sn-glycerol 3-phosphate(2-) + H2O → laurate + Glycerol 3-phosphate + H+ in the cytosol. Lysophospholipase L1 (2-acylglycerophosphotidate, n-C12:0) (EC 3.1.1.5), encoded by SEEN953_RS46470 or WP_000487685.1.
- Glycerol 3-phosphate + Myristoyl-ACP (n-C14:0ACP) → 1-tetradecanoyl-sn-glycerol 3-phosphate + acyl carrier protein in the cytosol. glycerol-3-phosphate acyltransferase (C14:0) (EC 2.3.1.15), encoded by (SEEN953_RS43525 or WP_001272784.1) or (SEEN953_RS26900 and SEEN953_RS36935).
- 1-tetradecanoyl-sn-glycerol 3-phosphate + Myristoyl-ACP (n-C14:0ACP) → acyl carrier protein + 1,2-ditetradecanoyl-sn-glycerol 3-phosphate in the cytosol. 1-tetradecanoyl-sn-glycerol 3-phosphate O-acyltransferase (n-C14:0) (EC 2.3.1.51), encoded by SEEN953_RS26730.
- 1-tetradecanoyl-sn-glycerol 3-phosphate + H2O → Glycerol 3-phosphate + H+ + tetradecanoate (n-C14:0) in the cytosol. Lysophospholipase L1 (2-acylglycerophosphotidate, n-C14:0) (EC 3.1.1.5), encoded by SEEN953_RS46470 or WP_000487685.1.
- Glycerol 3-phosphate + cis-tetradec-7-enoyl-[acyl-carrier protein] (n-C14:1) → 1-tetradec-7-enoyl-sn-glycerol 3-phosphate + acyl carrier protein in the cytosol. glycerol-3-phosphate acyltransferase (C14:1) (EC 2.3.1.15), encoded by (SEEN953_RS43525 or WP_001272784.1) or (SEEN953_RS26900 and SEEN953_RS36935).
- 1-tetradec-7-enoyl-sn-glycerol 3-phosphate + cis-tetradec-7-enoyl-[acyl-carrier protein] (n-C14:1) → acyl carrier protein + 1,2-ditetradec-7-enoyl-sn-glycerol 3-phosphate in the cytosol. 1-tetradec-7-enoyl-sn-glycerol 3-phosphate O-acyltransferase (n-C14:1) (EC 2.3.1.51), encoded by SEEN953_RS26730.
- CTP + H+ + 1,2-ditetradec-7-enoyl-sn-glycerol 3-phosphate → CDP-1,2-ditetradec-7-enoylglycerol + Diphosphate in the cytosol. CDP-diacylglycerol synthetase (n-C14:1) (EC 2.7.7.41), encoded by SEEN953_RS44870 or WP_000922422.1.
- CDP-1,2-ditetradec-7-enoylglycerol + H2O → CMP + 2 H+ + 1,2-ditetradec-7-enoyl-sn-glycerol 3-phosphate in the cytosol. CDP-Diacylglycerol pyrophostatase (n-C14:1) (EC 3.6.1.26), encoded by SEEN953_RS30530 or WP_000750756.1.
- CDP-1,2-ditetradec-7-enoylglycerol + Glycerol 3-phosphate → CMP + H+ + Phosphatidylglycerophosphate (ditetradec-7-enoyl, n-C14:1) in the cytosol. Phosphatidylglycerol synthase (n-C14:1) (EC 2.7.8.5), encoded by SEEN953_RS35265 or WP_001160192.1.
- H2O + Phosphatidylglycerophosphate (ditetradec-7-enoyl, n-C14:1) → Phosphatidylglycerol (ditetradec-7-enoyl, n-C14:1) + phosphate in the cytosol. phosphatidylglycerol phosphate phosphatase (n-C14:1) (EC 3.1.3.27), encoded by (WP_000154063.1 or SEEN953_RS31520) or (WP_000948651.1 or SEEN953_RS41815).
- CDP-1,2-ditetradec-7-enoylglycerol + L-serine → CMP + H+ + phosphatidylserine (ditetradec-7-enoyl, n-C14:1) in the cytosol. Phosphatidylserine syntase (n-C14:1) (EC 2.7.8.8), encoded by SEEN953_RS46255.
- H+ + phosphatidylserine (ditetradec-7-enoyl, n-C14:1) → CO2 + phosphatidylethanolamine (ditetradec-7-enoyl, n-C14:1) in the cytosol. Phosphatidylserine decarboxylase (n-C14:1) (EC 4.1.1.65), encoded by SEEN953_RS43000.
- 1-tetradec-7-enoyl-sn-glycerol 3-phosphate + H2O → Glycerol 3-phosphate + H+ + tetradecenoate (n-C14:1) in the cytosol. Lysophospholipase L1 (2-acylglycerophosphotidate, n-C14:1) (EC 3.1.1.5), encoded by SEEN953_RS46470 or WP_000487685.1.
- Glycerol 3-phosphate + Palmitoyl-ACP (n-C16:0ACP) → 1-hexadecanoyl-sn-glycerol 3-phosphate + acyl carrier protein in the cytosol. glycerol-3-phosphate acyltransferase (C16:0) (EC 2.3.1.15), encoded by (SEEN953_RS43525 or WP_001272784.1) or (SEEN953_RS26900 and SEEN953_RS36935).
- 1-hexadecanoyl-sn-glycerol 3-phosphate + Palmitoyl-CoA (n-C16:0CoA) → CoA + 1,2-dihexadecanoyl-sn-glycerol 3-phosphate in the cytosol. palmitoyl-1-acylglycerol-3-phosphate O-acyltransferase (EC 2.3.1.51), encoded by SEEN953_RS26730.
- CTP + H+ + 1,2-dihexadecanoyl-sn-glycerol 3-phosphate → CDP-1,2-dihexadecanoylglycerol + Diphosphate in the cytosol. CDP-diacylglycerol synthetase (n-C16:0) (EC 2.7.7.41), encoded by WP_000922422.1 or SEEN953_RS44870.
- CDP-1,2-dihexadecanoylglycerol + H2O → CMP + 2 H+ + 1,2-dihexadecanoyl-sn-glycerol 3-phosphate in the cytosol. CDP-Diacylglycerol pyrophostatase (n-C16:0) (EC 3.6.1.26), encoded by SEEN953_RS30530 or WP_000750756.1.
- CDP-1,2-dihexadecanoylglycerol + Glycerol 3-phosphate → CMP + H+ + Phosphatidylglycerophosphate (dihexadecanoyl, n-C16:0) in the cytosol. Phosphatidylglycerol synthase (n-C16:0) (EC 2.7.8.5), encoded by WP_001160192.1 or SEEN953_RS35265.
- H2O + Phosphatidylglycerophosphate (dihexadecanoyl, n-C16:0) → Phosphatidylglycerol (dihexadecanoyl, n-C16:0) + phosphate in the cytosol. phosphatidylglycerol phosphate phosphatase (n-C16:0) (EC 3.1.3.27), encoded by (SEEN953_RS31520 or WP_000154063.1) or (SEEN953_RS41815 or WP_000948651.1).
- CDP-1,2-dihexadecanoylglycerol + L-serine → CMP + H+ + phosphatidylserine (dihexadecanoyl, n-C16:0) in the cytosol. Phosphatidylserine syntase (n-C16:0) (EC 2.7.8.8), encoded by SEEN953_RS46255.
- H+ + phosphatidylserine (dihexadecanoyl, n-C16:0) → CO2 + phosphatidylethanolamine (dihexadecanoyl, n-C16:0) in the cytosol. Phosphatidylserine decarboxylase (n-C16:0) (EC 4.1.1.65), encoded by SEEN953_RS43000.
- 1-hexadecanoyl-sn-glycerol 3-phosphate + Palmitoyl-ACP (n-C16:0ACP) → acyl carrier protein + 1,2-dihexadecanoyl-sn-glycerol 3-phosphate in the cytosol. 1-hexadecanoyl-sn-glycerol 3-phosphate O-acyltransferase (n-C16:0) (EC 2.3.1.51), encoded by SEEN953_RS26730.
- 1-hexadecanoyl-sn-glycerol 3-phosphate + H2O → Glycerol 3-phosphate + H+ + Hexadecanoate (n-C16:0) in the cytosol. Lysophospholipase L1 (2-acylglycerophosphotidate, n-C16:0) (EC 3.1.1.5), encoded by SEEN953_RS46470 or WP_000487685.1.
- Glycerol 3-phosphate + cis-hexadec-9-enoyl-[acyl-carrier protein] (n-C16:1) → 1-hexadec-9-enoyl-sn-glycerol 3-phosphate + acyl carrier protein in the cytosol. glycerol-3-phosphate acyltransferase (C16:1) (EC 2.3.1.15), encoded by (WP_001272784.1 or SEEN953_RS43525) or (SEEN953_RS26900 and SEEN953_RS36935).
- 1-hexadec-9-enoyl-sn-glycerol 3-phosphate + cis-hexadec-9-enoyl-[acyl-carrier protein] (n-C16:1) → acyl carrier protein + 1,2-dihexadec-9-enoyl-sn-glycerol 3-phosphate in the cytosol. 1-hexadec-7-enoyl-sn-glycerol 3-phosphate O-acyltransferase (n-C16:1) (EC 2.3.1.51), encoded by SEEN953_RS26730.
- CTP + H+ + 1,2-dihexadec-9-enoyl-sn-glycerol 3-phosphate → CDP-1,2-dihexadec-9-enoylglycerol + Diphosphate in the cytosol. CDP-diacylglycerol synthetase (n-C16:1) (EC 2.7.7.41), encoded by SEEN953_RS44870 or WP_000922422.1.
- CDP-1,2-dihexadec-9-enoylglycerol + H2O → CMP + 2 H+ + 1,2-dihexadec-9-enoyl-sn-glycerol 3-phosphate in the cytosol. CDP-Diacylglycerol pyrophostatase (n-C16:1) (EC 3.6.1.26), encoded by WP_000750756.1 or SEEN953_RS30530.
- CDP-1,2-dihexadec-9-enoylglycerol + Glycerol 3-phosphate → CMP + H+ + Phosphatidylglycerophosphate (dihexadec-9-enoyl, n-C16:1) in the cytosol. Phosphatidylglycerol synthase (n-C16:1) (EC 2.7.8.5), encoded by WP_001160192.1 or SEEN953_RS35265.
- H2O + Phosphatidylglycerophosphate (dihexadec-9-enoyl, n-C16:1) → Phosphatidylglycerol (dihexadec-9-enoyl, n-C16:1) + phosphate in the cytosol. phosphatidylglycerol phosphate phosphatase (n-C16:1) (EC 3.1.3.27), encoded by (WP_000154063.1 or SEEN953_RS31520) or (WP_000948651.1 or SEEN953_RS41815).
- CDP-1,2-dihexadec-9-enoylglycerol + L-serine → CMP + H+ + phosphatidylserine (dihexadec-9-enoyl, n-C16:1) in the cytosol. Phosphatidylserine syntase (n-C16:1) (EC 2.7.8.8), encoded by SEEN953_RS46255.
- H+ + phosphatidylserine (dihexadec-9-enoyl, n-C16:1) → CO2 + phosphatidylethanolamine (dihexadec-9enoyl, n-C16:1) in the cytosol. Phosphatidylserine decarboxylase (n-C16:1) (EC 4.1.1.65), encoded by SEEN953_RS43000.
- 1-hexadec-9-enoyl-sn-glycerol 3-phosphate + H2O → Glycerol 3-phosphate + H+ + Hexadecenoate (n-C16:1) in the cytosol. Lysophospholipase L1 (2-acylglycerophosphotidate, n-C16:1) (EC 3.1.1.5), encoded by SEEN953_RS46470 or WP_000487685.1.
- Glycerol 3-phosphate + Octadecanoyl-ACP (n-C18:0ACP) → 1-octadecanoyl-sn-glycerol 3-phosphate + acyl carrier protein in the cytosol. glycerol-3-phosphate acyltransferase (C18:0) (EC 2.3.1.15), encoded by (SEEN953_RS43525 or WP_001272784.1) or (SEEN953_RS36935 and SEEN953_RS26900).
- 1-octadecanoyl-sn-glycerol 3-phosphate + Stearoyl-CoA (n-C18:0CoA) → CoA + 1,2-dioctadecanoyl-sn-glycerol 3-phosphate in the cytosol. stearoyl-1-acylglycerol-3-phosphate O-acyltransferase (EC 2.3.1.51), encoded by SEEN953_RS26730.
- CTP + H+ + 1,2-dioctadecanoyl-sn-glycerol 3-phosphate → CDP-1,2-dioctadecanoylglycerol + Diphosphate in the cytosol. CDP-diacylglycerol synthetase (n-C18:0) (EC 2.7.7.41), encoded by SEEN953_RS44870 or WP_000922422.1.
- CDP-1,2-dioctadecanoylglycerol + H2O → CMP + 2 H+ + 1,2-dioctadecanoyl-sn-glycerol 3-phosphate in the cytosol. CDP-Diacylglycerol pyrophostatase (n-C18:0) (EC 3.6.1.26), encoded by SEEN953_RS30530 or WP_000750756.1.
- CDP-1,2-dioctadecanoylglycerol + Glycerol 3-phosphate → CMP + H+ + Phosphatidylglycerophosphate (dioctadecanoyl, n-C18:0) in the cytosol. Phosphatidylglycerol synthase (n-C18:0) (EC 2.7.8.5), encoded by SEEN953_RS35265 or WP_001160192.1.
- H2O + Phosphatidylglycerophosphate (dioctadecanoyl, n-C18:0) → Phosphatidylglycerol (dioctadecanoyl, n-C18:0) + phosphate in the cytosol. phosphatidylglycerol phosphate phosphatase (n-C18:0) (EC 3.1.3.27), encoded by (WP_000154063.1 or SEEN953_RS31520) or (WP_000948651.1 or SEEN953_RS41815).
- CDP-1,2-dioctadecanoylglycerol + L-serine → CMP + H+ + phosphatidylserine (dioctadecanoyl, n-C18:0) in the cytosol. Phosphatidylserine syntase (n-C18:0) (EC 2.7.8.8), encoded by SEEN953_RS46255.
- H+ + phosphatidylserine (dioctadecanoyl, n-C18:0) → CO2 + phosphatidylethanolamine (dioctadecanoyl, n-C18:0) in the cytosol. Phosphatidylserine decarboxylase (n-C18:0) (EC 4.1.1.65), encoded by SEEN953_RS43000.
- 1-octadecanoyl-sn-glycerol 3-phosphate + Octadecanoyl-ACP (n-C18:0ACP) → acyl carrier protein + 1,2-dioctadecanoyl-sn-glycerol 3-phosphate in the cytosol. 1-octadecanoyl-sn-glycerol 3-phosphate O-acyltransferase (n-C18:0) (EC 2.3.1.51), encoded by SEEN953_RS26730.
- 1-octadecanoyl-sn-glycerol 3-phosphate + H2O → Glycerol 3-phosphate + H+ + octadecanoate (n-C18:0) in the cytosol. Lysophospholipase L1 (2-acylglycerophosphotidate, n-C18:0) (EC 3.1.1.5), encoded by SEEN953_RS46470 or WP_000487685.1.
- Glycerol 3-phosphate + cis-octadec-11-enoyl-[acyl-carrier protein] (n-C18:1) → 1-octadec-11-enoyl-sn-glycerol 3-phosphate + acyl carrier protein in the cytosol. glycerol-3-phosphate acyltransferase (C18:1) (EC 2.3.1.15), encoded by (SEEN953_RS43525 or WP_001272784.1) or (SEEN953_RS36935 and SEEN953_RS26900).
- 1-octadec-11-enoyl-sn-glycerol 3-phosphate + cis-octadec-11-enoyl-[acyl-carrier protein] (n-C18:1) → acyl carrier protein + 1,2-dioctadec-11-enoyl-sn-glycerol 3-phosphate in the cytosol. 1-octadec-7-enoyl-sn-glycerol 3-phosphate O-acyltransferase (n-C18:1) (EC 2.3.1.51), encoded by SEEN953_RS26730.
- CTP + H+ + 1,2-dioctadec-11-enoyl-sn-glycerol 3-phosphate → CDP-1,2-dioctadec-11-enoylglycerol + Diphosphate in the cytosol. CDP-diacylglycerol synthetase (n-C18:1) (EC 2.7.7.41), encoded by WP_000922422.1 or SEEN953_RS44870.
- CDP-1,2-dioctadec-11-enoylglycerol + H2O → CMP + 2 H+ + 1,2-dioctadec-11-enoyl-sn-glycerol 3-phosphate in the cytosol. CDP-Diacylglycerol pyrophostatase (n-C18:1) (EC 3.6.1.26), encoded by WP_000750756.1 or SEEN953_RS30530.
- CDP-1,2-dioctadec-11-enoylglycerol + Glycerol 3-phosphate → CMP + H+ + Phosphatidylglycerophosphate (dioctadec-11-enoyl, n-C18:1) in the cytosol. Phosphatidylglycerol synthase (n-C18:1) (EC 2.7.8.5), encoded by SEEN953_RS35265 or WP_001160192.1.
- H2O + Phosphatidylglycerophosphate (dioctadec-11-enoyl, n-C18:1) → Phosphatidylglycerol (dioctadec-11-enoyl, n-C18:1) + phosphate in the cytosol. phosphatidylglycerol phosphate phosphatase (n-C18:1) (EC 3.1.3.27), encoded by (SEEN953_RS31520 or WP_000154063.1) or (WP_000948651.1 or SEEN953_RS41815).
- CDP-1,2-dioctadec-11-enoylglycerol + L-serine → CMP + H+ + phosphatidylserine (dioctadec-11-enoyl, n-C18:1) in the cytosol. Phosphatidylserine syntase (n-C18:1) (EC 2.7.8.8), encoded by SEEN953_RS46255.
- H+ + phosphatidylserine (dioctadec-11-enoyl, n-C18:1) → CO2 + phosphatidylethanolamine (dioctadec-11-enoyl, n-C18:1) in the cytosol. Phosphatidylserine decarboxylase (n-C18:1) (EC 4.1.1.65), encoded by SEEN953_RS43000.
- 1-octadec-11-enoyl-sn-glycerol 3-phosphate + H2O → Glycerol 3-phosphate + H+ + octadecenoate (n-C18:1) in the cytosol. Lysophospholipase L1 (2-acylglycerophosphotidate, n-C18:1) (EC 3.1.1.5), encoded by SEEN953_RS46470 or WP_000487685.1.
- fa4coa,Anteiso-C15:0 CoA Anteisopentadecanoyl-CoA + Glycerol 3-phosphate + H+ → 1-anteisopentadecanoyl-sn-glycerol 3-phosphate (12-methyl-tetradecanoyl, anteiso-C15) + CoA in the cytosol. anteisopentadecanoyl-glycerol-3-phosphate O-acyltransferase (EC 2.3.1.15), encoded by (SEEN953_RS43525 or WP_001272784.1) or (SEEN953_RS26900 and SEEN953_RS36935).
- 1-anteisopentadecanoyl-sn-glycerol 3-phosphate (12-methyl-tetradecanoyl, anteiso-C15) + fa4coa,Anteiso-C15:0 CoA Anteisopentadecanoyl-CoA → CoA + H+ + 1,2-dianteisopentadecanoyl-sn-glycerol 3-phosphate (12-methyl-tetradecanoyl, anteiso-C15) in the cytosol. anteisopentadecanoyl-1-acylglycerol-3-phosphate O-acyltransferase (EC 2.3.1.51), encoded by SEEN953_RS26730.
- CTP + H+ + 1,2-dianteisopentadecanoyl-sn-glycerol 3-phosphate (12-methyl-tetradecanoyl, anteiso-C15) → CDP-1,2-dianteisopentadecanoylglycerol (12-methyl-tetradecanoyl, anteiso-C15) + Diphosphate in the cytosol. anteisopentadecanoyl-phosphatidate cytidylyltransferase (EC 2.7.7.41), encoded by WP_000922422.1 or SEEN953_RS44870.
- CDP-1,2-dianteisopentadecanoylglycerol (12-methyl-tetradecanoyl, anteiso-C15) + Glycerol 3-phosphate → CMP + H+ + Phosphatidylglycerophosphate (12-methyl-tetradecanoyl, anteiso-C15) in the cytosol. anteisopentadecanoyl-CDPdiacylglycerolsn-glycerol-3-phosphate 3-phosphatidyltransferase (EC 2.7.8.5), encoded by WP_001160192.1 or SEEN953_RS35265.
- H2O + Phosphatidylglycerophosphate (12-methyl-tetradecanoyl, anteiso-C15) → Phosphatidylglycerol (12-methyl-tetradecanoyl, anteiso-C15) + phosphate in the cytosol. anteisopentadecanoyl-Phosphatidylglycerophosphate phosphohydrolase (EC 3.1.3.27), encoded by (WP_000154063.1 or SEEN953_RS31520) or (SEEN953_RS41815 or WP_000948651.1).
- CDP-1,2-dianteisopentadecanoylglycerol (12-methyl-tetradecanoyl, anteiso-C15) + L-serine → CMP + H+ + Phosphatidylserine (12-methyl-tetradecanoyl, anteiso-C15) in the cytosol. anteisopentadecanoyl-CDPdiacylglycerol-serine O-phosphatidyltransferase (EC 2.7.8.8), encoded by SEEN953_RS46255.
- H+ + Phosphatidylserine (12-methyl-tetradecanoyl, anteiso-C15) → CO2 + Phosphatidylethanolamine (12-methyl-tetradecanoyl, anteiso-C15) in the cytosol. anteisopentadecanoyl-phosphatidylserine decarboxylase (EC 4.1.1.65), encoded by SEEN953_RS43000.
- fa12coa,Anteiso-C17:0 CoA Anteisoheptadecanoyl-CoA + Glycerol 3-phosphate → 1-anteisoheptadecanoyl-sn-glycerol 3-phosphate (14-methyl-hexadecanoyl, anteiso-C17) + CoA in the cytosol. anteisoheptadecanoyl-glycerol-3-phosphate O-acyltransferase (EC 2.3.1.15), encoded by (SEEN953_RS43525 or WP_001272784.1) or (SEEN953_RS26900 and SEEN953_RS36935).
- 1-anteisoheptadecanoyl-sn-glycerol 3-phosphate (14-methyl-hexadecanoyl, anteiso-C17) + fa12coa,Anteiso-C17:0 CoA Anteisoheptadecanoyl-CoA → CoA + 1,2-dianteisoheptadecanoyl-sn-glycerol 3-phosphate (14-methyl-hexadecanoyl, anteiso-C17) in the cytosol. anteisoheptadecanoyl-1-acylglycerol-3-phosphate O-acyltransferase (EC 2.3.1.51), encoded by SEEN953_RS26730.
- CTP + H+ + 1,2-dianteisoheptadecanoyl-sn-glycerol 3-phosphate (14-methyl-hexadecanoyl, anteiso-C17) → CDP-1,2-dianteisoheptadecanoylglycerol (14-methyl-hexadecanoyl, anteiso-C17) + Diphosphate in the cytosol. anteisoheptadecanoyl-phosphatidate cytidylyltransferase (EC 2.7.7.41), encoded by SEEN953_RS44870 or WP_000922422.1.
- CDP-1,2-dianteisoheptadecanoylglycerol (14-methyl-hexadecanoyl, anteiso-C17) + Glycerol 3-phosphate → CMP + H+ + Phosphatidylglycerophosphate (14-methyl-hexadecanoyl, anteiso-C17) in the cytosol. anteisoheptadecanoyl-CDPdiacylglycerolsn-glycerol-3-phosphate 3-phosphatidyltransferase (EC 2.7.8.5), encoded by WP_001160192.1 or SEEN953_RS35265.
- H2O + Phosphatidylglycerophosphate (14-methyl-hexadecanoyl, anteiso-C17) → Phosphatidylglycerol (14-methyl-hexadecanoyl, anteiso-C17) + phosphate in the cytosol. anteisoheptadecanoyl-Phosphatidylglycerophosphate phosphohydrolase (EC 3.1.3.27), encoded by (SEEN953_RS31520 or WP_000154063.1) or (WP_000948651.1 or SEEN953_RS41815).
- CDP-1,2-dianteisoheptadecanoylglycerol (14-methyl-hexadecanoyl, anteiso-C17) + L-serine → CMP + H+ + Phosphatidylserine (14-methyl-hexadecanoyl, anteiso-C17) in the cytosol. anteisoheptadecanoyl-CDPdiacylglycerol-serine O-phosphatidyltransferase (EC 2.7.8.8), encoded by SEEN953_RS46255.